Biosynthesis of nucleotide sugars - Halanaerobium praevalens
KEGG pathway hpk01250
Organism: Halanaerobium praevalens (Prokaryotes > Bacteria > Clostridia > Halanaerobium)
Projected from a reference pathway through KEGG orthologs, so not all of it need apply to this organism.
Class: Pathway map

## UDP-MurNAc biosynthesis, Fru-6P => UDP-MurNAc (module M00995, complete in this genome)
1) D-Fructose 6-phosphate => D-Glucosamine 6-phosphate. L-Glutamine + D-Fructose 6-phosphate <=> L-Glutamate + D-Glucosamine 6-phosphate (R00768, EC 2.6.1.16). Catalysed by glutamine---fructose-6-phosphate transaminase (isomerizing): Hprae_1644.
2) D-Glucosamine 6-phosphate => alpha-D-Glucosamine 1-phosphate. alpha-D-Glucosamine 1-phosphate <=> D-Glucosamine 6-phosphate (R02060, EC 5.4.2.10). Catalysed by phosphoglucosamine mutase: Hprae_1645.
3) alpha-D-Glucosamine 1-phosphate => N-Acetyl-alpha-D-glucosamine 1-phosphate. Acetyl-CoA + alpha-D-Glucosamine 1-phosphate <=> CoA + N-Acetyl-alpha-D-glucosamine 1-phosphate (R05332, EC 2.3.1.157). Catalysed by bifunctional UDP-N-acetylglucosamine pyrophosphorylase / glucosamine-1-phosphate N-acetyltransferase: Hprae_1751.
4) N-Acetyl-alpha-D-glucosamine 1-phosphate => UDP-N-acetyl-alpha-D-glucosamine. UTP + N-Acetyl-alpha-D-glucosamine 1-phosphate <=> Diphosphate + UDP-N-acetyl-alpha-D-glucosamine (R00416, EC 2.7.7.23). Catalysed by bifunctional UDP-N-acetylglucosamine pyrophosphorylase / glucosamine-1-phosphate N-acetyltransferase: Hprae_1751.
5) UDP-N-acetyl-alpha-D-glucosamine => UDP-N-acetyl-3-(1-carboxyvinyl)-D-glucosamine. Phosphoenolpyruvate + UDP-N-acetyl-alpha-D-glucosamine <=> UDP-N-acetyl-3-(1-carboxyvinyl)-D-glucosamine + Orthophosphate (R00660, EC 2.5.1.7). Catalysed by UDP-N-acetylglucosamine 1-carboxyvinyltransferase: Hprae_1957.
6) UDP-N-acetyl-3-(1-carboxyvinyl)-D-glucosamine => UDP-N-acetylmuramate. UDP-N-acetylmuramate + NAD+ <=> UDP-N-acetyl-3-(1-carboxyvinyl)-D-glucosamine + NADH + H+ (R03191, EC 1.3.1.98). Catalysed by UDP-N-acetylmuramate dehydrogenase: Hprae_1810. Alternatively: UDP-N-acetylmuramate + NADP+ <=> UDP-N-acetyl-3-(1-carboxyvinyl)-D-glucosamine + NADPH + H+ (R03192, EC 1.3.1.98). Catalysed by UDP-N-acetylmuramate dehydrogenase: Hprae_1810.

## CMP-KDO biosynthesis, ribulose-5P => CMP-KDO (module M00063, complete in this genome)
1) D-Ribulose 5-phosphate => D-Arabinose 5-phosphate. D-Arabinose 5-phosphate <=> D-Ribulose 5-phosphate (R01530, EC 5.3.1.13). Catalysed by arabinose-5-phosphate isomerase: Hprae_0256.
2) D-Arabinose 5-phosphate => 3-Deoxy-D-manno-octulosonate 8-phosphate. 3-Deoxy-D-manno-octulosonate 8-phosphate + Orthophosphate <=> Phosphoenolpyruvate + D-Arabinose 5-phosphate + H2O (R03254, EC 2.5.1.55). Catalysed by 2-dehydro-3-deoxyphosphooctonate aldolase (KDO 8-P synthase): Hprae_0255.
3) 3-Deoxy-D-manno-octulosonate 8-phosphate => 3-Deoxy-D-manno-octulosonate. 3-Deoxy-D-manno-octulosonate 8-phosphate + H2O <=> 3-Deoxy-D-manno-octulosonate + Orthophosphate (R03350, EC 3.1.3.45). Catalysed by 3-deoxy-D-manno-octulosonate 8-phosphate phosphatase (KDO 8-P phosphatase): Hprae_1789.
4) 3-Deoxy-D-manno-octulosonate => CMP-3-deoxy-D-manno-octulosonate. CTP + 3-Deoxy-D-manno-octulosonate <=> Diphosphate + CMP-3-deoxy-D-manno-octulosonate (R03351, EC 2.7.7.38). Catalysed by 3-deoxy-manno-octulosonate cytidylyltransferase (CMP-KDO synthetase): Hprae_0254.

## UDP-Glc biosynthesis, Glc => UDP-Glc (module M00549, complete in this genome)
1) alpha-D-Glucose => alpha-D-Glucose 6-phosphate. ATP + alpha-D-Glucose <=> ADP + alpha-D-Glucose 6-phosphate (R01786, EC 2.7.1.2). Catalysed by glucokinase: Hprae_0586.
2) alpha-D-Glucose 6-phosphate => D-Glucose 1-phosphate. D-Glucose 1-phosphate <=> alpha-D-Glucose 6-phosphate (R00959, EC 5.4.2.2). Catalysed by phosphoglucomutase: Hprae_1925.
3) D-Glucose 1-phosphate => UDP-glucose. UTP + D-Glucose 1-phosphate <=> Diphosphate + UDP-glucose (R00289, EC 2.7.7.9). Catalysed by UTP--glucose-1-phosphate uridylyltransferase: Hprae_1924.

## GDP-Man biosynthesis, Fru-6P => GDP-Man (module M01000, complete in this genome)
1) D-Fructose 6-phosphate <=> D-Mannose 6-phosphate. D-Mannose 6-phosphate <=> D-Fructose 6-phosphate (R00772, EC 5.3.1.8). Catalysed by mannose-6-phosphate isomerase: Hprae_0475.
2) D-Mannose 6-phosphate <=> D-Mannose 1-phosphate (R01818, EC 5.4.2.8). Catalysed by phosphomannomutase: Hprae_1286.
3) D-Mannose 1-phosphate => GDP-mannose. GTP + D-Mannose 1-phosphate <=> Diphosphate + GDP-mannose (R00885, EC 2.7.7.13). Catalysed by mannose-1-phosphate guanylyltransferase: Hprae_0341.

## UDP-Gal biosynthesis, Gal => UDP-Gal (module M00554, complete in this genome)
1) alpha-D-Galactose => alpha-D-Galactose 1-phosphate. ATP + alpha-D-Galactose <=> ADP + alpha-D-Galactose 1-phosphate (R01092, EC 2.7.1.6). Catalysed by galactokinase: Hprae_1319.
2) alpha-D-Galactose 1-phosphate => UDP-alpha-D-galactose. UDP-glucose + alpha-D-Galactose 1-phosphate <=> D-Glucose 1-phosphate + UDP-alpha-D-galactose (R00955, EC 2.7.7.12). Catalysed by UDPglucose--hexose-1-phosphate uridylyltransferase: Hprae_1885.

## UDP-Galf biosynthesis, UDP-Glc => UDP-Galf (module M01004, complete in this genome)
1) UDP-glucose <=> UDP-alpha-D-galactose (R00291, EC 5.1.3.2). Catalysed by UDP-glucose 4-epimerase: Hprae_0351, Hprae_1320.
2) UDP-alpha-D-galactose <=> UDP-alpha-D-galactofuranose (R00505, EC 5.4.99.9). Catalysed by UDP-galactopyranose mutase: Hprae_0106.

## UDP-GalNAcA biosynthesis, UDP-GlcNAc => UDP-GalNAcA (module M01036, partly present)
1) UDP-N-acetyl-alpha-D-glucosamine => UDP-N-acetyl-2-amino-2-deoxy-D-glucuronate. UDP-N-acetyl-alpha-D-glucosamine + 2 NAD+ + H2O <=> UDP-N-acetyl-2-amino-2-deoxy-D-glucuronate + 2 NADH + 2 H+ (R00421, EC 1.1.1.136). Catalysed by UDP-N-acetyl-D-glucosamine/UDP-N-acetyl-D-galactosamine dehydrogenase: Hprae_0334.
2) UDP-N-acetyl-2-amino-2-deoxy-D-glucuronate <=> UDP-N-acetyl-D-galactosaminuronic acid. Reaction R08706. No gene is listed for this step.
3) From the substrate of step 1: UDP-N-acetyl-alpha-D-glucosamine <=> UDP-N-acetyl-D-galactosamine. Reaction R00418. No gene is listed for this step.
4) UDP-N-acetyl-D-galactosamine => UDP-N-acetyl-D-galactosaminuronic acid. UDP-N-acetyl-D-galactosamine + 2 NAD+ + H2O <=> UDP-N-acetyl-D-galactosaminuronic acid + 2 NADH + 2 H+ (R06894, EC 1.1.1.-). Catalysed by UDP-N-acetyl-D-glucosamine/UDP-N-acetyl-D-galactosamine dehydrogenase: Hprae_0334.

## dTDP-D-Fuc4NAc biosynthesis, Glc-1P => dTDP-D-Fuc4NAc (module M01025, partly present)
1) D-Glucose 1-phosphate => dTDP-glucose. Reaction R02328. No gene is listed for this step.
2) dTDP-glucose => dTDP-4-oxo-6-deoxy-D-glucose. dTDP-glucose <=> dTDP-4-oxo-6-deoxy-D-glucose + H2O (R06513, EC 4.2.1.46). Catalysed by dTDP-glucose 4,6-dehydratase: Hprae_1433.
3) dTDP-4-oxo-6-deoxy-D-glucose => dTDP-4-amino-4,6-dideoxy-D-galactose. dTDP-4-amino-4,6-dideoxy-D-galactose + 2-Oxoglutarate <=> dTDP-4-oxo-6-deoxy-D-glucose + L-Glutamate (R04438, EC 2.6.1.59). Catalysed by dTDP-4-amino-4,6-dideoxygalactose transaminase: Hprae_1431.
4) dTDP-4-amino-4,6-dideoxy-D-galactose => dTDP-4-acetamido-4,6-dideoxy-alpha-D-galactose. Reaction R10142. No gene is listed for this step.

## Further reactions
  D-glycero-beta-D-manno-Heptose 7-phosphate => D-glycero-beta-D-manno-Heptose 1,7-bisphosphate. ATP + D-glycero-beta-D-manno-Heptose 7-phosphate <=> ADP + D-glycero-beta-D-manno-Heptose 1,7-bisphosphate (R05646, EC 2.7.1.167). Catalysed by D-glycero-beta-D-manno-heptose-7-phosphate kinase: Hprae_1920.
  D-glycero-beta-D-manno-Heptose 1-phosphate => ADP-D-glycero-beta-D-manno-heptose. ATP + D-glycero-beta-D-manno-Heptose 1-phosphate <=> Diphosphate + ADP-D-glycero-beta-D-manno-heptose (R05644, EC 2.7.7.70). Catalysed by D-glycero-beta-D-manno-heptose 1-phosphate adenylyltransferase: Hprae_1919.
  UDP-glucose => UDP-glucuronate. UDP-glucose + H2O + 2 NAD+ <=> UDP-glucuronate + 2 NADH + 2 H+ (R00286, EC 1.1.1.22). Catalysed by UDPglucose 6-dehydrogenase: Hprae_2076.
  2,4-Diacetamido-2,4,6-trideoxy-D-mannopyranose => N,N'-Diacetyllegionaminate. 2,4-Diacetamido-2,4,6-trideoxy-D-mannopyranose + Phosphoenolpyruvate + H2O <=> N,N'-Diacetyllegionaminate + Orthophosphate (R10304, EC 2.5.1.101). Catalysed by N,N'-diacetyllegionaminate synthase: Hprae_0327.
  UDP-N-acetyl-alpha-D-glucosamine <=> UDP-N-acetyl-D-mannosamine (R00420, EC 5.1.3.14). Catalysed by UDP-N-acetylglucosamine 2-epimerase (non-hydrolysing): Hprae_0510.
  D-Glucose 1-phosphate => ADP-glucose. ATP + D-Glucose 1-phosphate <=> Diphosphate + ADP-glucose (R00948, EC 2.7.7.27). Catalysed by glucose-1-phosphate adenylyltransferase: Hprae_0085, Hprae_0495, Hprae_0496.
  alpha-D-Glucose 6-phosphate <=> D-Fructose 6-phosphate (R13199, EC 5.3.1.9). Catalysed by glucose-6-phosphate isomerase: Hprae_0246.
  UDP-L-arabinose <=> UDP-L-arabinofuranose (R09009, EC 5.4.99.9). Catalysed by UDP-galactopyranose mutase: Hprae_0106.
  D-Fructose => D-Fructose 6-phosphate. ATP + D-Fructose <=> ADP + D-Fructose 6-phosphate (R00760, EC 2.7.1.4). Catalysed by fructokinase: Hprae_0493.

## Modules complete in this genome
  CMP-KDO biosynthesis, ribulose-5P => CMP-KDO (M00063)
  UDP-Glc biosynthesis, Glc => UDP-Glc (M00549)
  UDP-Gal biosynthesis, Gal => UDP-Gal (M00554)
  UDP-GlcNAc biosynthesis, prokaryotes, Fru-6P => UDP-GlcNAc (M00909)
  UDP-MurNAc biosynthesis, Fru-6P => UDP-MurNAc (M00995)
  UDP-Galf biosynthesis, UDP-Glc => UDP-Galf (M01004)
  GDP-Man biosynthesis, Fru-6P => GDP-Man (M01000)
